BiGGr 562_59070: Transport
Organism: Escherichia coli (genome 562.59070)
132 reactions and 100 genes.
The model file names no subsystems; reactions are grouped by the subsystem or pathway that their identifiers have in BiGG, VMH, KEGG or MetaCyc, so a group may be only a fragment of its pathway.

reaction | equation | compartment | EC | gene rule | PMID
N-acetylmuramate transport via diffusion (extracellular to periplasm) | N-Acetylmuramate [extracellular space] -> N-Acetylmuramate [periplasm] | several | - | LKCBGMGM_03786 or LKCBGMGM_03011 or LKCBGMGM_02402 or LKCBGMGM_01537 | -
N-acetylmuramate transport via PEP:Pyr PTS (periplasm) | N-Acetylmuramate [periplasm] + phosphonatoenolpyruvate [cytosol] -> N-acetyl-beta-muramate 6-phosphate [cytosol] + pyruvate [cytosol] | several | - | LKCBGMGM_01362 and LKCBGMGM_01363 and LKCBGMGM_01364 and LKCBGMGM_01351 | -
Nitrate reductase (Ubiquinol-8) | nitrate [periplasm] + ubiquinol-8 [cytosol] -> H2O [periplasm] + nitrite [periplasm] + ubiquinone-8 [cytosol] | several | - | LKCBGMGM_01548 and LKCBGMGM_01551 and LKCBGMGM_01549 and LKCBGMGM_01547 and LKCBGMGM_01550 | -
Nitrite Reductase (Menaquinole-8, periplasm) | 2 hydron [periplasm] + 3 menaquinol-8 [cytosol] + nitrite [periplasm] -> 2 H2O [periplasm] + 3 menaquinone-8 [cytosol] + ammonium [periplasm] | several | - | LKCBGMGM_04342 and LKCBGMGM_04341 and LKCBGMGM_04340 and LKCBGMGM_04339 | -
DsbA protein reoxidation reaction (anaerobic) | Periplasmic protein disulfide isomerase I (reduced) [periplasm] + menaquinone-8 [cytosol] -> Periplasmic protein disulfide isomerase I (oxidized) [periplasm] + menaquinol-8 [cytosol] | several | - | LKCBGMGM_02721 and LKCBGMGM_04572 | -
Nitrate reductase (Menaquinol-8) (periplasm) | 2 hydron [cytosol] + menaquinol-8 [cytosol] + nitrate [cytosol] -> H2O [cytosol] + 2 hydron [periplasm] + menaquinone-8 [cytosol] + nitrite [cytosol] | several | - | (LKCBGMGM_02311 and LKCBGMGM_02310 and LKCBGMGM_02312 and LKCBGMGM_02313) or (LKCBGMGM_02678 and LKCBGMGM_02675 and LKCBGMGM_02676 and LKCBGMGM_02677) | -
thymidine transport in via proton symport (periplasm) | hydron [periplasm] + thymidine [periplasm] <-> hydron [cytosol] + thymidine [cytosol] | several | - | LKCBGMGM_01374 | -
adenosine transport in via proton symport (periplasm) | adenosine [periplasm] + hydron [periplasm] <-> adenosine [cytosol] + hydron [cytosol] | several | - | LKCBGMGM_01374 | -
cytidine transport in via proton symport (periplasm) | cytidine [periplasm] + hydron [periplasm] <-> cytidine [cytosol] + hydron [cytosol] | several | - | LKCBGMGM_01374 | -
Nitrate reductase (Ubiquinol-8) (periplasm) | 2 hydron [cytosol] + nitrate [cytosol] + ubiquinol-8 [cytosol] -> H2O [cytosol] + 2 hydron [periplasm] + nitrite [cytosol] + ubiquinone-8 [cytosol] | several | - | (LKCBGMGM_02311 and LKCBGMGM_02310 and LKCBGMGM_02312 and LKCBGMGM_02313) or (LKCBGMGM_02678 and LKCBGMGM_02675 and LKCBGMGM_02676 and LKCBGMGM_02677) | -
Coprogen transport via ton system (extracellular) | Coprogen [extracellular space] + hydron [periplasm] -> Coprogen [periplasm] + hydron [cytosol] | several | - | LKCBGMGM_02781 and LKCBGMGM_02652 and LKCBGMGM_00697 and LKCBGMGM_00696 | -
Coprogen transport via ABC system (periplasm) | ATP(4-) [cytosol] + Coprogen [periplasm] + H2O [cytosol] -> ADP(3-) [cytosol] + Coprogen [cytosol] + hydron [cytosol] + phosphate [cytosol] | several | - | LKCBGMGM_03899 and LKCBGMGM_03897 and LKCBGMGM_03898 | -
Fe-enterobactin transport via ton system (extracellular) | Fe-enterobactin [extracellular space] + hydron [periplasm] -> Fe-enterobactin [periplasm] + hydron [cytosol] | several | - | LKCBGMGM_03398 and LKCBGMGM_02652 and LKCBGMGM_00697 and LKCBGMGM_00696 | -
Fe-enterobactin transport via ABC system (periplasm) | ATP(4-) [cytosol] + Fe-enterobactin [periplasm] + H2O [cytosol] -> ADP(3-) [cytosol] + Fe-enterobactin [cytosol] + hydron [cytosol] + phosphate [cytosol] | several | - | LKCBGMGM_03392 and LKCBGMGM_03389 and LKCBGMGM_03391 and LKCBGMGM_03393 | -
Ferroxamine (minus Fe3) secretion (to extracellular) | Ferroxamine minus Fe(3) [periplasm] + hydron [periplasm] -> Ferroxamine minus Fe(3) [extracellular space] + hydron [cytosol] | several | - | - | -
Fe(III)hydroxamate unloaded secretion (extracellular) | Fe(III)hydoxamate, unloaded [periplasm] + hydron [periplasm] -> Fe(III)hydoxamate, unloaded [extracellular space] + hydron [cytosol] | several | - | - | -
Ferroxamine (minus Fe3) secretion (to periplasm) | Ferroxamine minus Fe(3) [cytosol] + hydron [periplasm] -> Ferroxamine minus Fe(3) [periplasm] + hydron [cytosol] | several | - | - | -
Ferrichrome (minus Fe) secretion (to periplasm) | Ferrichrome minus Fe(III) [cytosol] + hydron [periplasm] -> Ferrichrome minus Fe(III) [periplasm] + hydron [cytosol] | several | - | - | -
Ferrichrome (minus Fe) secretion (to extracellular) | Ferrichrome minus Fe(III) [periplasm] + hydron [periplasm] -> Ferrichrome minus Fe(III) [extracellular space] + hydron [cytosol] | several | - | - | -
Nitrite Reductase (Ubiquinole-8, periplasm) | 2 hydron [periplasm] + nitrite [periplasm] + 3 ubiquinol-8 [cytosol] -> 2 H2O [periplasm] + ammonium [periplasm] + 3 ubiquinone-8 [cytosol] | several | - | LKCBGMGM_04342 and LKCBGMGM_04341 and LKCBGMGM_04340 and LKCBGMGM_04339 | -
GlcNAc-anhMurNAc tripeptide transport in via proton symport (periplasm) | N-Acetyl-D-glucosamine(anhydrous)N-Acetylmuramyl-tripeptide [periplasm] + hydron [periplasm] -> N-Acetyl-D-glucosamine(anhydrous)N-Acetylmuramyl-tripeptide [cytosol] + hydron [cytosol] | several | - | LKCBGMGM_03579 | -
GlcNAc-anhMurNAc tetrapeptide transport in via proton symport (periplasm) | N-Acetyl-D-glucosamine(anhydrous)N-Acetylmuramyl-tetrapeptide [periplasm] + hydron [periplasm] -> N-Acetyl-D-glucosamine(anhydrous)N-Acetylmuramyl-tetrapeptide [cytosol] + hydron [cytosol] | several | - | LKCBGMGM_03579 | -
GlcNAc-anhMurNAc transport in via proton symport (periplasm) | N-Acetyl-D-glucosamine(anhydrous)N-Acetylmuramic acid [periplasm] + hydron [periplasm] -> N-Acetyl-D-glucosamine(anhydrous)N-Acetylmuramic acid [cytosol] + hydron [cytosol] | several | - | LKCBGMGM_03579 | -
Coprogen unloaded secretion | Coprogen unloaded (no Fe(III)) [cytosol] + hydron [periplasm] -> Coprogen unloaded (no Fe(III)) [periplasm] + hydron [cytosol] | several | - | - | -
Coprogen unloaded secretion (extracellular) | Coprogen unloaded (no Fe(III)) [periplasm] + hydron [periplasm] -> Coprogen unloaded (no Fe(III)) [extracellular space] + hydron [cytosol] | several | - | - | -
Ferrichrome transport via ton system (extracellular) | Ferrichrome [extracellular space] + hydron [periplasm] -> Ferrichrome [periplasm] + hydron [cytosol] | several | - | LKCBGMGM_02652 and LKCBGMGM_00697 and LKCBGMGM_00696 and LKCBGMGM_03900 | -
Ferrichrome transport via ABC system (periplasm) | ATP(4-) [cytosol] + Ferrichrome [periplasm] + H2O [cytosol] -> ADP(3-) [cytosol] + Ferrichrome [cytosol] + hydron [cytosol] + phosphate [cytosol] | several | - | LKCBGMGM_03897 and LKCBGMGM_03898 and LKCBGMGM_03899 | -
Aerobactin transport via ton system (extracellular) | Aerobactin [extracellular space] + hydron [periplasm] -> Aerobactin [periplasm] + hydron [cytosol] | several | - | - | -
Aerobactin transport via ABC system (periplasm) | Aerobactin [periplasm] + ATP(4-) [cytosol] + H2O [cytosol] -> ADP(3-) [cytosol] + Aerobactin [cytosol] + hydron [cytosol] + phosphate [cytosol] | several | - | LKCBGMGM_03899 and LKCBGMGM_03897 and LKCBGMGM_03898 | -
Fe(III)hydroxamine transport via ton system (extracellular) | Fe(III)hydroxamate [extracellular space] + hydron [periplasm] -> Fe(III)hydroxamate [periplasm] + hydron [cytosol] | several | - | LKCBGMGM_02652 and LKCBGMGM_00697 and LKCBGMGM_00696 and LKCBGMGM_03900 | -
Ferric-dicitrate transport via ABC system (periplasm) | ATP(4-) [cytosol] + Fe(III)hydroxamate [periplasm] + H2O [cytosol] -> ADP(3-) [cytosol] + Fe(III)hydroxamate [cytosol] + hydron [cytosol] + phosphate [cytosol] | several | - | LKCBGMGM_03899 and LKCBGMGM_03898 and LKCBGMGM_03897 | -
Fe(III)hydroxamate unloaded secretion | Fe(III)hydoxamate, unloaded [cytosol] + hydron [periplasm] -> Fe(III)hydoxamate, unloaded [periplasm] + hydron [cytosol] | several | - | - | -
Ferric 2,3-dihydroxybenzoylserine transport via ton system (extracellular) | Ferric 2,3-dihydroxybenzoylserine [extracellular space] + hydron [periplasm] -> Ferric 2,3-dihydroxybenzoylserine [periplasm] + hydron [cytosol] | several | - | (LKCBGMGM_02652 and LKCBGMGM_00697 and LKCBGMGM_00696 and LKCBGMGM_03178) or (LKCBGMGM_02652 and LKCBGMGM_00697 and LKCBGMGM_00696 and LKCBGMGM_01597) | -
Ferroxamine transport via ton system (extracellular) | Generic ferrioxamine-Fe-III [extracellular space] + hydron [periplasm] -> Generic ferrioxamine-Fe-III [periplasm] + hydron [cytosol] | several | - | LKCBGMGM_03900 and LKCBGMGM_02652 and LKCBGMGM_00697 and LKCBGMGM_00696 | -
Ferroxamine transport via ABC system (periplasm) | ATP(4-) [cytosol] + Generic ferrioxamine-Fe-III [periplasm] + H2O [cytosol] -> ADP(3-) [cytosol] + Generic ferrioxamine-Fe-III [cytosol] + hydron [cytosol] + phosphate [cytosol] | several | - | LKCBGMGM_03898 and LKCBGMGM_03897 and LKCBGMGM_03899 | -
2,3-diaminopropionate transport in via proton symport | 2,3-diaminopropionate [periplasm] + hydron [periplasm] -> 2,3-diaminopropionate [cytosol] + hydron [cytosol] | several | - | - | -
Fusidic acid transport via TolC system | Fusidic acid [periplasm] + hydron [periplasm] -> Fusidic acid [extracellular space] + hydron [cytosol] | several | - | (LKCBGMGM_03550 and LKCBGMGM_00672 and LKCBGMGM_03551) or (LKCBGMGM_03550 and LKCBGMGM_00672 and LKCBGMGM_01319) | -
Fusidic acid transport via diffusion (extracellular to periplasm) | Fusidic acid [extracellular space] <-> Fusidic acid [periplasm] | several | - | LKCBGMGM_01537 or LKCBGMGM_03011 or LKCBGMGM_02402 or LKCBGMGM_03786 | -
Indole transport via proton symport, irreversible (periplasm) | hydron [periplasm] + 3H-indole [periplasm] -> hydron [cytosol] + 3H-indole [cytosol] | several | - | LKCBGMGM_00548 | -
1-O-methyl-Beta-D-glucuronate transport via proton symport (periplasm) | hydron [periplasm] + 1-O-methyl-Beta-D-glucuronate [periplasm] -> hydron [cytosol] + 1-O-methyl-Beta-D-glucuronate [cytosol] | several | - | LKCBGMGM_02129 | -
Ferric-dicitrate transport via ton system (extracellular) | Fe(III)dicitrate [extracellular space] + hydron [periplasm] -> Fe(III)dicitrate [periplasm] + hydron [cytosol] | several | - | GAP | -
Iron transport from ferric-dicitrate via ABC system (periplasm) | ATP(4-) [cytosol] + Fe(III)dicitrate [periplasm] + H2O [cytosol] -> ADP(3-) [cytosol] + 2 citrate(3-) [cytosol] + iron(3+) [cytosol] + hydron [cytosol] + phosphate [cytosol] | several | - | GAP | -
Nitrate reductase (Menaquinol-8) (periplasm) | menaquinol-8 [cytosol] + nitrate [periplasm] -> H2O [periplasm] + menaquinone-8 [cytosol] + nitrite [periplasm] | several | - | LKCBGMGM_01547 and LKCBGMGM_01550 and LKCBGMGM_01551 | -
L-ascorbate transport via PEP:Pyr PTS (periplasm) | L-ascorbic acid [periplasm] + phosphonatoenolpyruvate [cytosol] -> L-ascorbate-6-phosphate [cytosol] + pyruvate [cytosol] | several | - | LKCBGMGM_04219 and LKCBGMGM_04221 and LKCBGMGM_01364 and LKCBGMGM_01363 and LKCBGMGM_04220 | -
Maltotriose transport via diffusion (extracellular to periplasm) irreversible | Maltotriose [extracellular space] -> Maltotriose [periplasm] | several | - | LKCBGMGM_04379 | -
Maltotriose transport via ABC system (periplasm) | ATP(4-) [cytosol] + H2O [cytosol] + Maltotriose [periplasm] -> ADP(3-) [cytosol] + hydron [cytosol] + Maltotriose [cytosol] + phosphate [cytosol] | several | - | LKCBGMGM_04382 and LKCBGMGM_04380 and LKCBGMGM_04383 and LKCBGMGM_04384 | -
MaltotetraoseMaltotriose transport via diffusion (extracellular to periplasm) irreversible | Maltotetraose [extracellular space] -> Maltotetraose [periplasm] | several | - | LKCBGMGM_04379 | -
Maltotetraose transport via ABC system (periplasm) | ATP(4-) [cytosol] + H2O [cytosol] + Maltotetraose [periplasm] -> ADP(3-) [cytosol] + hydron [cytosol] + Maltotetraose [cytosol] + phosphate [cytosol] | several | - | LKCBGMGM_04383 and LKCBGMGM_04384 and LKCBGMGM_04382 and LKCBGMGM_04380 | -
MaltopentaoseMaltotriose transport via diffusion (extracellular to periplasm) irreversible | Maltopentaose [extracellular space] -> Maltopentaose [periplasm] | several | - | LKCBGMGM_04379 | -
Maltopentaose transport via ABC system (periplasm) | ATP(4-) [cytosol] + H2O [cytosol] + Maltopentaose [periplasm] -> ADP(3-) [cytosol] + hydron [cytosol] + Maltopentaose [cytosol] + phosphate [cytosol] | several | - | LKCBGMGM_04380 and LKCBGMGM_04384 and LKCBGMGM_04383 and LKCBGMGM_04382 | -
Thiosulfate transport via diffusion (extracellular to periplasm) | Thiosulfate [extracellular space] <-> Thiosulfate [periplasm] | several | - | LKCBGMGM_03786 or LKCBGMGM_03011 or LKCBGMGM_02402 or LKCBGMGM_01537 | -
Thiosulfate transport via ABC system (periplasm) | ATP(4-) [cytosol] + H2O [cytosol] + Thiosulfate [periplasm] -> ADP(3-) [cytosol] + hydron [cytosol] + phosphate [cytosol] + Thiosulfate [cytosol] | several | - | (LKCBGMGM_01357 and LKCBGMGM_01358 and LKCBGMGM_01356 and LKCBGMGM_04508) or (LKCBGMGM_01358 and LKCBGMGM_01355 and LKCBGMGM_01356 and LKCBGMGM_01357) | -
Lipid (cold) A transport via ABC system (periplasm) | ATP(4-) [cytosol] + H2O [cytosol] + Cold adapted KDO(2)-lipid (A) [cytosol] -> ADP(3-) [cytosol] + hydron [cytosol] + Cold adapted KDO(2)-lipid (A) [periplasm] + phosphate [cytosol] | several | - | LKCBGMGM_03026 | -
Cold lipid A transport via ABC system (periplasm to extracellular) | ATP(4-) [cytosol] + H2O [cytosol] + Cold adapted KDO(2)-lipid (A) [periplasm] -> ADP(3-) [cytosol] + hydron [cytosol] + Cold adapted KDO(2)-lipid (A) [extracellular space] + phosphate [cytosol] | several | - | LKCBGMGM_04155 and LKCBGMGM_04156 and LKCBGMGM_00510 and LKCBGMGM_00508 and LKCBGMGM_00509 and LKCBGMGM_03991 and LKCBGMGM_03340 | -
D-methionine transport via diffusion (extracellular to periplasm) | D-Methionine [extracellular space] <-> D-Methionine [periplasm] | several | - | LKCBGMGM_03786 or LKCBGMGM_03011 or LKCBGMGM_02402 or LKCBGMGM_01537 | -
D-methionine transport via ABC system (periplasm) | ATP(4-) [cytosol] + H2O [cytosol] + D-Methionine [periplasm] -> ADP(3-) [cytosol] + hydron [cytosol] + D-Methionine [cytosol] + phosphate [cytosol] | several | - | LKCBGMGM_03852 and LKCBGMGM_03851 and LKCBGMGM_03853 | -
1,4-alpha-D-glucan transport via diffusion (extracellular to periplasm) irreversible | 1,4-alpha-D-glucan [extracellular space] -> 1,4-alpha-D-glucan [periplasm] | several | - | LKCBGMGM_04379 | -
1,4-alpha-D-glucan transport via ABC system (periplasm) | 1,4-alpha-D-glucan [periplasm] + ATP(4-) [cytosol] + H2O [cytosol] -> 1,4-alpha-D-glucan [cytosol] + ADP(3-) [cytosol] + hydron [cytosol] + phosphate [cytosol] | several | - | LKCBGMGM_04384 and LKCBGMGM_04382 and LKCBGMGM_04380 and LKCBGMGM_04383 | -
LalaDgluMdapDala (pentapeptide) transport via diffusion (extracellular to periplasm) | L-alanine-D-glutamate-meso-2,6-diaminoheptanedioate-D-alanine [extracellular space] <-> L-alanine-D-glutamate-meso-2,6-diaminoheptanedioate-D-alanine [periplasm] | several | - | LKCBGMGM_03786 or LKCBGMGM_03011 or LKCBGMGM_02402 or LKCBGMGM_01537 | -
Tetrapeptide (LalaDgluMdapDala) transport via ABC system (periplasm) | L-alanine-D-glutamate-meso-2,6-diaminoheptanedioate-D-alanine [periplasm] + ATP(4-) [cytosol] + H2O [cytosol] -> L-alanine-D-glutamate-meso-2,6-diaminoheptanedioate-D-alanine [cytosol] + ADP(3-) [cytosol] + hydron [cytosol] + phosphate [cytosol] | several | - | (LKCBGMGM_02661 and LKCBGMGM_02657 and LKCBGMGM_02660 and LKCBGMGM_02659 and LKCBGMGM_02658) or (LKCBGMGM_01574 and LKCBGMGM_01571 and LKCBGMGM_01573 and LKCBGMGM_01572) | -
LalaDgluMdap (tripeptide) transport via diffusion (extracellular to periplasm) | L-alanine-D-glutamate-meso-2,6-diaminoheptanedioate [extracellular space] <-> L-alanine-D-glutamate-meso-2,6-diaminoheptanedioate [periplasm] | several | - | LKCBGMGM_03786 or LKCBGMGM_03011 or LKCBGMGM_02402 or LKCBGMGM_01537 | -
Tripeptide (LalaDgluMdap) transport via ABC system (periplasm) | L-alanine-D-glutamate-meso-2,6-diaminoheptanedioate [periplasm] + ATP(4-) [cytosol] + H2O [cytosol] -> L-alanine-D-glutamate-meso-2,6-diaminoheptanedioate [cytosol] + ADP(3-) [cytosol] + hydron [cytosol] + phosphate [cytosol] | several | - | (LKCBGMGM_02659 and LKCBGMGM_02657 and LKCBGMGM_02660 and LKCBGMGM_02503 and LKCBGMGM_02658) or (LKCBGMGM_01574 and LKCBGMGM_01571 and LKCBGMGM_01573 and LKCBGMGM_01572) or (LKCBGMGM_02659 and LKCBGMGM_02657 and LKCBGMGM_02658 and LKCBGMGM_02660 and LKCBGMGM_02661) | -
GlcNAc-anhMurNAc transport via diffusion (extracellular to periplasm) | N-Acetyl-D-glucosamine(anhydrous)N-Acetylmuramic acid [extracellular space] <-> N-Acetyl-D-glucosamine(anhydrous)N-Acetylmuramic acid [periplasm] | several | - | LKCBGMGM_03786 or LKCBGMGM_03011 or LKCBGMGM_02402 or LKCBGMGM_01537 | -
Transport (cytoplasm to periplasm) | Undecaprenyl phosphate-4-amino-4-deoxy-L-arabinose [cytosol] -> Undecaprenyl phosphate-4-amino-4-deoxy-L-arabinose [periplasm] | several | - | LKCBGMGM_01503 and LKCBGMGM_01504 | -
2-Acyl-sn-glycero-3-phosphoethanolamine (n-C12:0) transporter via facilitated diffusion (periplasm) | 2-Acyl-sn-glycero-3-phosphoethanolamine (n-C12:0) [periplasm] -> 2-Acyl-sn-glycero-3-phosphoethanolamine (n-C12:0) [cytosol] | several | - | LKCBGMGM_00968 | -
2-Acyl-sn-glycero-3-phosphatidate (n-C12:0) transporter via facilitated diffusion (periplasm) | 2-dodecanoyl-sn-glycerol 3-phosphate [periplasm] -> 2-dodecanoyl-sn-glycerol 3-phosphate [cytosol] | several | - | LKCBGMGM_00968 | -
2-Acyl-sn-glycero-3-phosphoglycerol (n-C18:0) transporter via facilitated diffusion (periplasm) | 2-Acyl-sn-glycero-3-phosphoglycerol (n-C18:0) [periplasm] -> 2-Acyl-sn-glycero-3-phosphoglycerol (n-C18:0) [cytosol] | several | - | LKCBGMGM_00968 | -
2-Acyl-sn-glycero-3-phosphoglycerol (n-C14:1) transporter via facilitated diffusion (periplasm) | 2-Acyl-sn-glycero-3-phosphoglycerol (n-C14:1) [periplasm] -> 2-Acyl-sn-glycero-3-phosphoglycerol (n-C14:1) [cytosol] | several | - | LKCBGMGM_00968 | -
2-Acyl-sn-glycero-3-phosphoglycerol (n-C16:1) transporter via facilitated diffusion (periplasm) | 2-Acyl-sn-glycero-3-phosphoglycerol (n-C16:1) [periplasm] -> 2-Acyl-sn-glycero-3-phosphoglycerol (n-C16:1) [cytosol] | several | - | LKCBGMGM_00968 | -
2-Acyl-sn-glycero-3-phosphoglycerol (n-C18:1) transporter via facilitated diffusion (periplasm) | 2-Acyl-sn-glycero-3-phosphoglycerol (n-C18:1) [periplasm] -> 2-Acyl-sn-glycero-3-phosphoglycerol (n-C18:1) [cytosol] | several | - | LKCBGMGM_00968 | -
Phosphatidylglycerol transport via ABC system (n-C16:1, periplasm) | ATP(4-) [cytosol] + H2O [cytosol] + Phosphatidylglycerol (dihexadec-9-enoyl, n-C16:1) [cytosol] -> ADP(3-) [cytosol] + hydron [cytosol] + Phosphatidylglycerol (dihexadec-9-enoyl, n-C16:1) [periplasm] + phosphate [cytosol] | several | - | LKCBGMGM_03026 | -
Phosphatidylglycerophosphate transport via ABC system (n-C12:0, periplasm) | ATP(4-) [cytosol] + H2O [cytosol] + Phosphatidylglycerophosphate (didodecanoyl, n-C12:0) [cytosol] -> ADP(3-) [cytosol] + hydron [cytosol] + Phosphatidylglycerophosphate (didodecanoyl, n-C12:0) [periplasm] + phosphate [cytosol] | several | - | LKCBGMGM_03026 | -
Phosphatidylglycerophosphate transport via ABC system (n-C16:1, periplasm) | ATP(4-) [cytosol] + H2O [cytosol] + Phosphatidylglycerophosphate (dihexadec-9-enoyl, n-C16:1) [cytosol] -> ADP(3-) [cytosol] + hydron [cytosol] + Phosphatidylglycerophosphate (dihexadec-9-enoyl, n-C16:1) [periplasm] + phosphate [cytosol] | several | - | LKCBGMGM_03026 | -
Phosphatidylglycerophosphate transport via ABC system (n-C18:1, periplasm) | ATP(4-) [cytosol] + H2O [cytosol] + Phosphatidylglycerophosphate (dioctadec-11-enoyl, n-C18:1) [cytosol] -> ADP(3-) [cytosol] + hydron [cytosol] + Phosphatidylglycerophosphate (dioctadec-11-enoyl, n-C18:1) [periplasm] + phosphate [cytosol] | several | - | LKCBGMGM_03026 | -
Phosphatidate transport via ABC system (n-C12:0, periplasm) | ATP(4-) [cytosol] + H2O [cytosol] + 1,2-didodecanoyl-sn-glycerol 3-phosphate [cytosol] -> ADP(3-) [cytosol] + hydron [cytosol] + 1,2-didodecanoyl-sn-glycerol 3-phosphate [periplasm] + phosphate [cytosol] | several | - | LKCBGMGM_03026 | -
Phosphatidate transport via ABC system (n-C18:1, periplasm) | ATP(4-) [cytosol] + H2O [cytosol] + 1,2-dioctadec-11-enoyl-sn-glycerol 3-phosphate [cytosol] -> ADP(3-) [cytosol] + hydron [cytosol] + 1,2-dioctadec-11-enoyl-sn-glycerol 3-phosphate [periplasm] + phosphate [cytosol] | several | - | LKCBGMGM_03026 | -
2-Acyl-sn-glycero-3-phosphoglycerol (n-C14:0) transporter via facilitated diffusion (periplasm) | 2-Acyl-sn-glycero-3-phosphoglycerol (n-C14:0) [periplasm] -> 2-Acyl-sn-glycero-3-phosphoglycerol (n-C14:0) [cytosol] | several | - | LKCBGMGM_00968 | -
2-Acyl-sn-glycero-3-phosphoglycerol (n-C16:0) transporter via facilitated diffusion (periplasm) | 2-Acyl-sn-glycero-3-phosphoglycerol (n-C16:0) [periplasm] -> 2-Acyl-sn-glycero-3-phosphoglycerol (n-C16:0) [cytosol] | several | - | LKCBGMGM_00968 | -
Phosphatidylglycerol transport via ABC system (n-C16:0, periplasm) | ATP(4-) [cytosol] + H2O [cytosol] + Phosphatidylglycerol (dihexadecanoyl, n-C16:0) [cytosol] -> ADP(3-) [cytosol] + hydron [cytosol] + Phosphatidylglycerol (dihexadecanoyl, n-C16:0) [periplasm] + phosphate [cytosol] | several | - | LKCBGMGM_03026 | -
Phosphatidylglycerophosphate transport via ABC system (n-C14:0, periplasm) | ATP(4-) [cytosol] + H2O [cytosol] + Phosphatidylglycerophosphate (ditetradecanoyl, n-C14:0) [cytosol] -> ADP(3-) [cytosol] + hydron [cytosol] + Phosphatidylglycerophosphate (ditetradecanoyl, n-C14:0) [periplasm] + phosphate [cytosol] | several | - | LKCBGMGM_03026 | -
Maltohexaose transport via diffusion (extracellular to periplasm) irreversible | Maltohexaose [extracellular space] -> Maltohexaose [periplasm] | several | - | LKCBGMGM_04379 | -
Maltohexaose transport via ABC system (periplasm) | ATP(4-) [cytosol] + H2O [cytosol] + Maltohexaose [periplasm] -> ADP(3-) [cytosol] + hydron [cytosol] + Maltohexaose [cytosol] + phosphate [cytosol] | several | - | LKCBGMGM_04382 and LKCBGMGM_04384 and LKCBGMGM_04383 and LKCBGMGM_04380 | -
2,3-diaminopropionate transport via diffusion | 2,3-diaminopropionate [extracellular space] <-> 2,3-diaminopropionate [periplasm] | several | - | LKCBGMGM_03786 or LKCBGMGM_03011 or LKCBGMGM_02402 or LKCBGMGM_01537 | -
Murein polymerizing transglycosylase | 2 undecaprenyldiphospho-N-acetyl-(N-acetylglucosaminyl)muramoyl-L-alanyl-D-gamma-glutamyl-meso-2,6-diaminopimeloyl-D-alanyl-D-alanine(4-) [cytosol] -> 2 hydron [cytosol] + Two linked disacharide pentapeptide murein units (uncrosslinked, middle of chain) [periplasm] + 2 ditrans,polycis-undecaprenyl diphosphate(3-) [cytosol] | several | - | (LKCBGMGM_02813 and LKCBGMGM_03959 and LKCBGMGM_00501) or (LKCBGMGM_00333 and LKCBGMGM_02813 and LKCBGMGM_03959) or (LKCBGMGM_01264 and LKCBGMGM_02813 and LKCBGMGM_03959) or (LKCBGMGM_03901 and LKCBGMGM_02813 and LKCBGMGM_03959) | -
Murein polymerizing transglycosylase 2 (three linked units) | Two linked disacharide pentapeptide murein units (uncrosslinked, middle of chain) [periplasm] + undecaprenyldiphospho-N-acetyl-(N-acetylglucosaminyl)muramoyl-L-alanyl-D-gamma-glutamyl-meso-2,6-diaminopimeloyl-D-alanyl-D-alanine(4-) [cytosol] -> hydron [cytosol] + Three linked disacharide pentapeptide murein units (uncrosslinked, middle of chain) [periplasm] + ditrans,polycis-undecaprenyl diphosphate(3-) [cytosol] | several | - | (LKCBGMGM_03901 and LKCBGMGM_02813 and LKCBGMGM_03959) or (LKCBGMGM_02813 and LKCBGMGM_03959 and LKCBGMGM_00501) or (LKCBGMGM_00333 and LKCBGMGM_02813 and LKCBGMGM_03959) or (LKCBGMGM_01264 and LKCBGMGM_02813 and LKCBGMGM_03959) | -
glucose transport via diffusion (extracellular to periplasm) | D-glucopyranose [extracellular space] <-> D-glucopyranose [periplasm] | several | - | LKCBGMGM_03786 or LKCBGMGM_03011 or LKCBGMGM_02402 or LKCBGMGM_01537 | -
Core oligosaccharide lipid A transport via ABC system (periplasm) | ATP(4-) [cytosol] + Core oligosaccharide lipid A [cytosol] + H2O [cytosol] -> ADP(3-) [cytosol] + Core oligosaccharide lipid A [periplasm] + hydron [cytosol] + phosphate [cytosol] | several | - | LKCBGMGM_03026 | -
Core oligosaccharide lipid A transport via ABC system (periplasm to extracellular) | ATP(4-) [cytosol] + Core oligosaccharide lipid A [periplasm] + H2O [cytosol] -> ADP(3-) [cytosol] + Core oligosaccharide lipid A [extracellular space] + hydron [cytosol] + phosphate [cytosol] | several | - | LKCBGMGM_03340 and LKCBGMGM_00509 and LKCBGMGM_04155 and LKCBGMGM_00508 and LKCBGMGM_00510 and LKCBGMGM_03991 and LKCBGMGM_04156 | -
Phosphatidylethanolamine transport via ABC system (n-C14:1, periplasm) | ATP(4-) [cytosol] + H2O [cytosol] + Phosphatidylethanolamine (ditetradec-7-enoyl, n-C14:1) [cytosol] -> ADP(3-) [cytosol] + hydron [cytosol] + Phosphatidylethanolamine (ditetradec-7-enoyl, n-C14:1) [periplasm] + phosphate [cytosol] | several | - | LKCBGMGM_03026 | -
Phosphatidylethanolamine transport via ABC system (n-C16:1, periplasm) | ATP(4-) [cytosol] + H2O [cytosol] + Phosphatidylethanolamine (dihexadec-9enoyl, n-C16:1) [cytosol] -> ADP(3-) [cytosol] + hydron [cytosol] + Phosphatidylethanolamine (dihexadec-9enoyl, n-C16:1) [periplasm] + phosphate [cytosol] | several | - | LKCBGMGM_03026 | -
Phosphatidylglycerol transport via ABC system (n-C14:0, periplasm) | ATP(4-) [cytosol] + H2O [cytosol] + Phosphatidylglycerol (ditetradecanoyl, n-C14:0) [cytosol] -> ADP(3-) [cytosol] + hydron [cytosol] + Phosphatidylglycerol (ditetradecanoyl, n-C14:0) [periplasm] + phosphate [cytosol] | several | - | LKCBGMGM_03026 | -
Phosphatidylglycerol transport via ABC system (n-C14:1, periplasm) | ATP(4-) [cytosol] + H2O [cytosol] + Phosphatidylglycerol (ditetradec-7-enoyl, n-C14:1) [cytosol] -> ADP(3-) [cytosol] + hydron [cytosol] + Phosphatidylglycerol (ditetradec-7-enoyl, n-C14:1) [periplasm] + phosphate [cytosol] | several | - | LKCBGMGM_03026 | -
Phosphatidylglycerol transport via ABC system (n-C18:0, periplasm) | ATP(4-) [cytosol] + H2O [cytosol] + Phosphatidylglycerol (dioctadecanoyl, n-C18:0) [cytosol] -> ADP(3-) [cytosol] + hydron [cytosol] + Phosphatidylglycerol (dioctadecanoyl, n-C18:0) [periplasm] + phosphate [cytosol] | several | - | LKCBGMGM_03026 | -
Phosphatidylglycerol transport via ABC system (n-C18:1, periplasm) | ATP(4-) [cytosol] + H2O [cytosol] + Phosphatidylglycerol (dioctadec-11-enoyl, n-C18:1) [cytosol] -> ADP(3-) [cytosol] + hydron [cytosol] + Phosphatidylglycerol (dioctadec-11-enoyl, n-C18:1) [periplasm] + phosphate [cytosol] | several | - | LKCBGMGM_03026 | -
Phosphatidylglycerophosphate transport via ABC system (n-C14:1, periplasm) | ATP(4-) [cytosol] + H2O [cytosol] + Phosphatidylglycerophosphate (ditetradec-7-enoyl, n-C14:1) [cytosol] -> ADP(3-) [cytosol] + hydron [cytosol] + Phosphatidylglycerophosphate (ditetradec-7-enoyl, n-C14:1) [periplasm] + phosphate [cytosol] | several | - | LKCBGMGM_03026 | -
Phosphatidylglycerophosphate transport via ABC system (n-C16:0, periplasm) | ATP(4-) [cytosol] + H2O [cytosol] + Phosphatidylglycerophosphate (dihexadecanoyl, n-C16:0) [cytosol] -> ADP(3-) [cytosol] + hydron [cytosol] + Phosphatidylglycerophosphate (dihexadecanoyl, n-C16:0) [periplasm] + phosphate [cytosol] | several | - | LKCBGMGM_03026 | -
Phosphatidylglycerophosphate transport via ABC system (n-C18:0, periplasm) | ATP(4-) [cytosol] + H2O [cytosol] + Phosphatidylglycerophosphate (dioctadecanoyl, n-C18:0) [cytosol] -> ADP(3-) [cytosol] + hydron [cytosol] + Phosphatidylglycerophosphate (dioctadecanoyl, n-C18:0) [periplasm] + phosphate [cytosol] | several | - | LKCBGMGM_03026 | -
Phosphatidylglycerol transport via ABC system (n-C12:0, periplasm) | ATP(4-) [cytosol] + H2O [cytosol] + Phosphatidylglycerol (didodecanoyl, n-C12:0) [cytosol] -> ADP(3-) [cytosol] + hydron [cytosol] + Phosphatidylglycerol (didodecanoyl, n-C12:0) [periplasm] + phosphate [cytosol] | several | - | LKCBGMGM_03026 | -
Phosphatidylethanolamine transport via ABC system (n-C14:0, periplasm) | ATP(4-) [cytosol] + H2O [cytosol] + Phosphatidylethanolamine (ditetradecanoyl, n-C14:0) [cytosol] -> ADP(3-) [cytosol] + hydron [cytosol] + Phosphatidylethanolamine (ditetradecanoyl, n-C14:0) [periplasm] + phosphate [cytosol] | several | - | LKCBGMGM_03026 | -
2-Acyl-sn-glycero-3-phosphoethanolamine (n-C14:1) transporter via facilitated diffusion (periplasm) | 2-Acyl-sn-glycero-3-phosphoethanolamine (n-C14:1) [periplasm] -> 2-Acyl-sn-glycero-3-phosphoethanolamine (n-C14:1) [cytosol] | several | - | LKCBGMGM_00968 | -
2-Acyl-sn-glycero-3-phosphoethanolamine (n-C16:1) transporter via facilitated diffusion (periplasm) | 2-Acyl-sn-glycero-3-phosphoethanolamine (n-C16:1) [periplasm] -> 2-Acyl-sn-glycero-3-phosphoethanolamine (n-C16:1) [cytosol] | several | - | LKCBGMGM_00968 | -
2-Acyl-sn-glycero-3-phosphatidate (n-C16:1) transporter via facilitated diffusion (periplasm) | 2-hexadec-9-enoyl-sn-glycerol 3-phosphate [periplasm] -> 2-hexadec-9-enoyl-sn-glycerol 3-phosphate [cytosol] | several | - | LKCBGMGM_00968 | -
2-Acyl-sn-glycero-3-phosphatidate (n-C18:1) transporter via facilitated diffusion (periplasm) | 2-octadec-11-enoyl-sn-glycerol 3-phosphate [periplasm] -> 2-octadec-11-enoyl-sn-glycerol 3-phosphate [cytosol] | several | - | LKCBGMGM_00968 | -
2-Acyl-sn-glycero-3-phosphoglycerol (n-C12:0) transporter via facilitated diffusion (periplasm) | 2-Acyl-sn-glycero-3-phosphoglycerol (n-C12:0) [periplasm] -> 2-Acyl-sn-glycero-3-phosphoglycerol (n-C12:0) [cytosol] | several | - | LKCBGMGM_00968 | -
Phosphatidate transport via ABC system (n-C14:1, periplasm) | ATP(4-) [cytosol] + H2O [cytosol] + 1,2-ditetradec-7-enoyl-sn-glycerol 3-phosphate [cytosol] -> ADP(3-) [cytosol] + hydron [cytosol] + 1,2-ditetradec-7-enoyl-sn-glycerol 3-phosphate [periplasm] + phosphate [cytosol] | several | - | LKCBGMGM_03026 | -
Phosphatidate transport via ABC system (n-C16:1, periplasm) | ATP(4-) [cytosol] + H2O [cytosol] + 1,2-dihexadec-9-enoyl-sn-glycerol 3-phosphate [cytosol] -> ADP(3-) [cytosol] + hydron [cytosol] + 1,2-dihexadec-9-enoyl-sn-glycerol 3-phosphate [periplasm] + phosphate [cytosol] | several | - | LKCBGMGM_03026 | -
Phosphatidate transport via ABC system (n-C18:0, periplasm) | ATP(4-) [cytosol] + H2O [cytosol] + 1,2-dioctadecanoyl-sn-glycerol 3-phosphate [cytosol] -> ADP(3-) [cytosol] + hydron [cytosol] + 1,2-dioctadecanoyl-sn-glycerol 3-phosphate [periplasm] + phosphate [cytosol] | several | - | LKCBGMGM_03026 | -
Phosphatidylethanolamine transport via ABC system (n-C12:0, periplasm) | ATP(4-) [cytosol] + H2O [cytosol] + Phosphatidylethanolamine (didodecanoyl, n-C12:0) [cytosol] -> ADP(3-) [cytosol] + hydron [cytosol] + Phosphatidylethanolamine (didodecanoyl, n-C12:0) [periplasm] + phosphate [cytosol] | several | - | LKCBGMGM_03026 | -
DsbA protein reoxidation reaction (aerobic) | Periplasmic protein disulfide isomerase I (reduced) [periplasm] + ubiquinone-8 [cytosol] -> Periplasmic protein disulfide isomerase I (oxidized) [periplasm] + ubiquinol-8 [cytosol] | several | - | LKCBGMGM_02721 and LKCBGMGM_04572 | -
Thiol:disulfide reductase (DsbC) | Protein disulfide isomerase II (oxidized) [periplasm] + Fused thiol:disulfide interchange protein (reduced) [cytosol] -> Protein disulfide isomerase II (reduced) [periplasm] + Fused thiol:disulfide interchange protein (oxidized) [cytosol] | several | - | LKCBGMGM_00900 and LKCBGMGM_04279 | -
2-Acyl-sn-glycero-3-phosphoethanolamine (n-C18:1) transporter via facilitated diffusion (periplasm) | 2-Acyl-sn-glycero-3-phosphoethanolamine (n-C18:1) [periplasm] -> 2-Acyl-sn-glycero-3-phosphoethanolamine (n-C18:1) [cytosol] | several | - | LKCBGMGM_00968 | -
2-Acyl-sn-glycero-3-phosphatidate (n-C14:0) transporter via facilitated diffusion (periplasm) | 2-tetradecanoyl-sn-glycerol 3-phosphate [periplasm] -> 2-tetradecanoyl-sn-glycerol 3-phosphate [cytosol] | several | - | LKCBGMGM_00968 | -
2-Acyl-sn-glycero-3-phosphatidate (n-C16:0) transporter via facilitated diffusion (periplasm) | 2-hexadecanoyl-sn-glycerol 3-phosphate [periplasm] -> 2-hexadecanoyl-sn-glycerol 3-phosphate [cytosol] | several | - | LKCBGMGM_00968 | -
2-Acyl-sn-glycero-3-phosphatidate (n-C18:0) transporter via facilitated diffusion (periplasm) | 2-octadecanoyl-sn-glycerol 3-phosphate [periplasm] -> 2-octadecanoyl-sn-glycerol 3-phosphate [cytosol] | several | - | LKCBGMGM_00968 | -
2-Acyl-sn-glycero-3-phosphatidate (n-C14:1) transporter via facilitated diffusion (periplasm) | 2-tetradec-7-enoyl-sn-glycerol 3-phosphate [periplasm] -> 2-tetradec-7-enoyl-sn-glycerol 3-phosphate [cytosol] | several | - | LKCBGMGM_00968 | -
Phosphatidylethanolamine transport via ABC system (n-C18:1, periplasm) | ATP(4-) [cytosol] + H2O [cytosol] + Phosphatidylethanolamine (dioctadec-11-enoyl, n-C18:1) [cytosol] -> ADP(3-) [cytosol] + hydron [cytosol] + Phosphatidylethanolamine (dioctadec-11-enoyl, n-C18:1) [periplasm] + phosphate [cytosol] | several | - | LKCBGMGM_03026 | -
Thiol:disulfide reductase (DsbG) | Fused thiol:disulfide interchange protein (reduced) [cytosol] + Periplasmic disulfide isomerase/thiol-disulphide oxidase (oxidized) [periplasm] -> Fused thiol:disulfide interchange protein (oxidized) [cytosol] + Periplasmic disulfide isomerase/thiol-disulphide oxidase (reduced) [periplasm] | several | - | LKCBGMGM_03376 and LKCBGMGM_04279 | -
Arabinose modified core oligosaccharide lipid A transport via ABC system (periplasm to extracellular) | 4-Amino-4-deoxy-L-arabinose modified core oligosaccharide lipid A [periplasm] + ATP(4-) [cytosol] + H2O [cytosol] -> 4-Amino-4-deoxy-L-arabinose modified core oligosaccharide lipid A [extracellular space] + ADP(3-) [cytosol] + hydron [cytosol] + phosphate [cytosol] | several | - | LKCBGMGM_04155 and LKCBGMGM_04156 and LKCBGMGM_00510 and LKCBGMGM_00508 and LKCBGMGM_00509 and LKCBGMGM_03991 and LKCBGMGM_03340 | -
Enterobacterial common antigen (x4) core oligosaccharide lipid A transport via ABC system (periplasm to extracellular) | ATP(4-) [cytosol] + (enterobacterial common antigen)x4 core oligosaccharide lipid A [periplasm] + H2O [cytosol] -> ADP(3-) [cytosol] + (enterobacterial common antigen)x4 core oligosaccharide lipid A [extracellular space] + hydron [cytosol] + phosphate [cytosol] | several | - | LKCBGMGM_04155 and LKCBGMGM_04156 and LKCBGMGM_00510 and LKCBGMGM_00508 and LKCBGMGM_00509 and LKCBGMGM_03991 and LKCBGMGM_03340 | -
Core oligosaccharide lipid A diphosphate transport via ABC system (periplasm to extracellular) | ATP(4-) [cytosol] + Core oligosaccharide lipid A diphosphate [periplasm] + H2O [cytosol] -> ADP(3-) [cytosol] + Core oligosaccharide lipid A diphosphate [extracellular space] + hydron [cytosol] + phosphate [cytosol] | several | - | LKCBGMGM_04155 and LKCBGMGM_04156 and LKCBGMGM_00510 and LKCBGMGM_00508 and LKCBGMGM_00509 and LKCBGMGM_03991 and LKCBGMGM_03340 | -
23dhbsz3 Fe III transport via ABC system periplasm | ATP(4-) [cytosol] + 2-3-dihydroxybenzoylserine trimer-Fe-III [periplasm] + H2O [cytosol] -> ADP(3-) [cytosol] + 2-3-dihydroxybenzoylserine trimer-Fe-III [cytosol] + hydron [cytosol] + phosphate [cytosol] | several | - | LKCBGMGM_03393 and LKCBGMGM_03392 and LKCBGMGM_03391 and LKCBGMGM_03389 | -
FAD transporter, periplasm | FAD [cytosol] -> FAD [periplasm] | several | - | LKCBGMGM_01752 | -
FAD transport, outer membrane | FAD [periplasm] <-> FAD [extracellular space] | several | - | LKCBGMGM_03786 or LKCBGMGM_01537 or LKCBGMGM_02402 or LKCBGMGM_03011 | -
1-O-methyl-Beta-D-glucuronate via diffusion (extracellular) | 1-O-methyl-Beta-D-glucuronate [extracellular space] <-> 1-O-methyl-Beta-D-glucuronate [periplasm] | several | - | LKCBGMGM_02402 or LKCBGMGM_03786 or LKCBGMGM_01537 or LKCBGMGM_03011 | -
FMN transporter, periplasm | FMN [cytosol] -> FMN [periplasm] | several | - | LKCBGMGM_01752 | -
FMN transport, outer membrane | FMN [periplasm] <-> FMN [extracellular space] | several | - | LKCBGMGM_03011 or LKCBGMGM_03786 or LKCBGMGM_01537 or LKCBGMGM_02402 | -
manganese transport in via permease (no H+) | manganese(2+) [cytosol] -> manganese(2+) [periplasm] | several | - | LKCBGMGM_01921 | -
O16 antigen (x4) core oligosaccharide lipid A transport via ABC system (periplasm to extracellular) | ATP(4-) [cytosol] + H2O [cytosol] + (O16 antigen)x4 core oligosaccharide lipid A [periplasm] -> ADP(3-) [cytosol] + hydron [cytosol] + (O16 antigen)x4 core oligosaccharide lipid A [extracellular space] + phosphate [cytosol] | several | - | LKCBGMGM_04155 and LKCBGMGM_04156 and LKCBGMGM_00510 and LKCBGMGM_00508 and LKCBGMGM_00509 and LKCBGMGM_03991 and LKCBGMGM_03340 | -
Phosphoethanolamine lipid A transport via ABC system (periplasm to extracellular) | ATP(4-) [cytosol] + Phosphoethanolamine KDO(2)-lipid (A) [periplasm] + H2O [cytosol] -> ADP(3-) [cytosol] + Phosphoethanolamine KDO(2)-lipid (A) [extracellular space] + hydron [cytosol] + phosphate [cytosol] | several | - | LKCBGMGM_04155 and LKCBGMGM_04156 and LKCBGMGM_00510 and LKCBGMGM_00508 and LKCBGMGM_00509 and LKCBGMGM_03991 and LKCBGMGM_03340 | -
O16 antigen (flippase, cytoplasm to periplasm) | O16 antigen undecaprenyl diphosphate [cytosol] -> O16 antigen undecaprenyl diphosphate [periplasm] | several | - | GAP | -
Transport of poly-?-1,6-N-acetyl-D-glucosamine (poly-?-1,6-N-acetyl-D-glucosamine synthase) | Poly-?-1,6-N-acetyl-D-glucosamine [cytosol] -> Poly-?-1,6-N-acetyl-D-glucosamine [periplasm] | several | - | GAP | -
Phosphoethanolamine lipid IVa transport via vector periplasm to extracellular | 1' Phosphoethanolamin lipidIVa [periplasm] -> Periplasmic lipid A binding protein [periplasm] + 1' Phosphoethanolamin lipidIVa [extracellular space] | several | - | LKCBGMGM_02371 | -

Genes: LKCBGMGM_03786, LKCBGMGM_03011, LKCBGMGM_02402, LKCBGMGM_01537, LKCBGMGM_01357, LKCBGMGM_01358, LKCBGMGM_01356, LKCBGMGM_04508, LKCBGMGM_01355, LKCBGMGM_01548, LKCBGMGM_01551, LKCBGMGM_01549, LKCBGMGM_01547, LKCBGMGM_01550, LKCBGMGM_02311, LKCBGMGM_02310, LKCBGMGM_02312, LKCBGMGM_02313, LKCBGMGM_02678, LKCBGMGM_02675, LKCBGMGM_02676, LKCBGMGM_02677, LKCBGMGM_01374, LKCBGMGM_03898, LKCBGMGM_03897, LKCBGMGM_03899, LKCBGMGM_03392, LKCBGMGM_03389, LKCBGMGM_03391, LKCBGMGM_03393, LKCBGMGM_04219, LKCBGMGM_04221, LKCBGMGM_01364, LKCBGMGM_01363, LKCBGMGM_04220, LKCBGMGM_02781, LKCBGMGM_02652, LKCBGMGM_00697, LKCBGMGM_00696, LKCBGMGM_03398, LKCBGMGM_04379, LKCBGMGM_03026, LKCBGMGM_04342, LKCBGMGM_04341, LKCBGMGM_04340, LKCBGMGM_04339, LKCBGMGM_02659, LKCBGMGM_02657, LKCBGMGM_02660, LKCBGMGM_02503, LKCBGMGM_02658, LKCBGMGM_01574, LKCBGMGM_01571, LKCBGMGM_01573, LKCBGMGM_01572, LKCBGMGM_02661, LKCBGMGM_03579, LKCBGMGM_04382, LKCBGMGM_04384, LKCBGMGM_04383, LKCBGMGM_04380, LKCBGMGM_03852, LKCBGMGM_03851, LKCBGMGM_03853, LKCBGMGM_03900, LKCBGMGM_01362, LKCBGMGM_01351, LKCBGMGM_01503, LKCBGMGM_01504, LKCBGMGM_00968, LKCBGMGM_03178, LKCBGMGM_01597, LKCBGMGM_02813, LKCBGMGM_03959, LKCBGMGM_00501, LKCBGMGM_00333, LKCBGMGM_01264, LKCBGMGM_03901, LKCBGMGM_02721, LKCBGMGM_04572, LKCBGMGM_00900, LKCBGMGM_04279, LKCBGMGM_03376, LKCBGMGM_04155, LKCBGMGM_04156, LKCBGMGM_00510, LKCBGMGM_00508, LKCBGMGM_00509, LKCBGMGM_03991, LKCBGMGM_03340, LKCBGMGM_03550, LKCBGMGM_00672, LKCBGMGM_03551, LKCBGMGM_01319, LKCBGMGM_01752, LKCBGMGM_00548, LKCBGMGM_02129, LKCBGMGM_01921, GAP, LKCBGMGM_02371